Cardiolipin Biosynthesis CL(a-15:0/18:0/18:0/23:0) (SMP0320087)

Organism: Mus musculus
Category: Metabolite Pathway / Metabolic

Summary:
Cardiolipin (CL) is an important component of the inner mitochondrial membrane where it constitutes about 20% of the total lipid composition. It is essential for the optimal function of numerous enzymes that are involved in mitochondrial energy metabolism (Wikipedia). Cardiolipin biosynthesis occurs mainly in the mitochondria, but there also exists an alternative synthesis route for CDP-diacylglycerol that takes place in the endoplasmic reticulum. This second route may supplement this pathway. All membrane-localized enzymes are coloured dark green in the image. First, dihydroxyacetone phosphate (or glycerone phosphate) from glycolysis is used by the cytosolic enzyme glycerol-3-phosphate dehydrogenase [NAD(+)] to synthesize sn-glycerol 3-phosphate. Second, the mitochondrial outer membrane enzyme glycerol-3-phosphate acyltransferase esterifies an acyl-group to the sn-1 position of sn-glycerol 3-phosphate to form 1-acyl-sn-glycerol 3-phosphate (lysophosphatidic acid or LPA). Third, the enzyme 1-acyl-sn-glycerol-3-phosphate acyltransferase converts LPA into phosphatidic acid (PA or 1,2-diacyl-sn-glycerol 3-phosphate) by esterifying an acyl-group to the sn-2 position of the glycerol backbone. PA is then transferred to the inner mitochondrial membrane to continue cardiolipin synthesis. Fourth, magnesium-dependent phosphatidate cytidylyltransferase catalyzes the conversion of PA into CDP-diacylglycerol. Fifth, CDP-diacylglycerol--glycerol-3-phosphate 3-phosphatidyltransferase synthesizes phosphatidylglycerophosphate (PGP). Sixth, phosphatidylglycerophosphatase and protein-tyrosine phosphatase dephosphorylates PGP to form phosphatidylglycerol (PG). Last, cardiolipin synthase catalyzes the synthesis of cardiolipin by transferring a phosphatidyl group from a second CDP-diacylglycerol to PG. It requires a divalent metal cation cofactor.

References:
PMID 3027100, PMID 3755721, PMID 3015943, PMID 1721057, PMID 16682971, PMID 16141072